Anaerotignum_propionicum_DSM_1682_strain_X2_SEED_model (Waschina/gapseqEval): One carbon pool by folate
Organism: Anaerotignum propionicum DSM 1682
9 reactions and 6 genes.
The model file names no subsystems; reactions are grouped by the subsystem or pathway that their identifiers have in BiGG, VMH, KEGG or MetaCyc, so a group may be only a fragment of its pathway.

reaction | equation | compartment | EC | gene rule | PMID
5,10-methylenetetrahydrofolate:NADP+ oxidoreductase | NADP + 5-10-Methylenetetrahydrofolate <=> NADPH + 5-10-Methenyltetrahydrofolate | cytosol_0 | 1.5.1.5 | fig|991789.25.peg.432 and fig|991789.25.peg.432 | -
5,10-Methenyltetrahydrofolate 5-hydrolase(decyclizing) | H2O + 5-10-Methenyltetrahydrofolate <=> H+ + 10-Formyltetrahydrofolate | cytosol_0 | 3.5.4.9 | fig|991789.25.peg.431 or (fig|991789.25.peg.432 and fig|991789.25.peg.432) | -
Formate:tetrahydrofolate ligase (ADP-forming) | ATP + Formate + Tetrahydrofolate <=> ADP + Phosphate + 10-Formyltetrahydrofolate | cytosol_0 | 6.3.4.3 | fig|991789.25.peg.431 | -
rxn03005 | 2 H+ + Tetrahydrofolate + N-Formyl-GAR <=> H2O + 5-10-Methenyltetrahydrofolate + GAR | cytosol_0 | 2.1.2.2 | fig|991789.25.peg.2538 | -
S Aminomethyldihydrolipoylprotein 6S tetrahydrofolate aminomethyltransferase ammonia forming | H2O + 5-10-Methenyltetrahydrofolate <=> H+ + 5-Formyltetrahydrofolate | cytosol_0 | 2.1.2.10 | fig|991789.25.peg.2538 | -
5-Formyltetrahydrofolate:L-glutamate N-formiminotransferase | L-Glutamate + 5-Formyltetrahydrofolate <=> H+ + Tetrahydrofolate + N-Formyl-L-glutamate | cytosol_0 | 2.1.2.5 | fig|991789.25.peg.2472 | -
5,6,7,8-Tetrahydrofolate:NADP+ oxidoreductase | NADP + Tetrahydrofolate <=> NADPH + H+ + Dihydrofolate | cytosol_0 | 1.5.1.3 | fig|991789.25.peg.222 | -
Dihydrofolate:NADP+ oxidoreductase | NADP + Dihydrofolate <=> NADPH + H+ + Folate | cytosol_0 | 1.5.1.3 | fig|991789.25.peg.222 | -
5-Formyltetrahydrofolate cyclo-ligase (ADP-forming) | ATP + 5-Formyltetrahydrofolate => ADP + Phosphate + 5-10-Methenyltetrahydrofolate | cytosol_0 | 6.3.3.2 | fig|991789.25.peg.2734 | -

Genes: fig|991789.25.peg.432, fig|991789.25.peg.2472, fig|991789.25.peg.431, fig|991789.25.peg.2734, fig|991789.25.peg.2538, fig|991789.25.peg.222